Folate metabolism in Escherichia coli O157 H7 str Sakai
Subsystem of AGORA2 Escherichia coli O157 H7 str Sakai, a genome-scale metabolic model of Escherichia coli O157 H7 str Sakai, version 2.01. It holds 28 reactions and 23 genes.

1. 4-amino-4-deoxychorismate synthase, EC 2.6.1.85
   chorismate + L-glutamine => 4-amino-4-deoxychorismate + L-glutamate  (cytosol)
   Genes: 386585.9.2642_22.peg or 386585.9.4395_21.peg

2. 4-aminobenzoate synthase, EC 4.1.3.38
   4-amino-4-deoxychorismate => 4-Aminobenzoate + H+ + Pyruvate  (cytosol)
   Genes: 386585.9.1574.peg

3. dihydropteroate synthase, EC 2.5.1.15
   2-Amino-4-hydroxy-6-hydroxymethyl-7,8-dihydropteridine + 4-Aminobenzoate => Dihydropteroate + H2O  (cytosol)
   Genes: 386585.9.peg.4235

4. dihydrofolate synthase, EC 6.3.2.12
   ATP + Dihydropteroate + L-glutamate => ADP + 7,8-Dihydrofolate + H+ + phosphate  (cytosol)
   Genes: 386585.9.3339_11_19.peg

5. dihydrofolate reductase, EC 1.5.1.3
   7,8-Dihydrofolate + NADP+ <=> Folate + NADPH  (cytosol)
   Genes: 386585.9.peg.150 or 386585.9.peg.2422

6. Dihydrofolate Reductase, EC 1.5.1.3
   7,8-Dihydrofolate + H+ + NADPH <=> NADP+ + 5,6,7,8-Tetrahydrofolate  (cytosol)
   Genes: 386585.9.150_12.peg

7. Folylpolyglutamate Synthetase, EC 6.3.2.17
   ATP + 4 L-glutamate + 5,6,7,8-Tetrahydrofolate => pentaglutamyl folate (THF) + ADP + 3 H2O + H+ + phosphate  (cytosol)
   Genes: 386585.9.peg.2786

8. TetrahydrofolateL-glutamate gamma-ligase (ADP-forming), EC 6.3.2.17
   ATP + L-glutamate + 5,6,7,8-Tetrahydrofolate => ADP + H+ + phosphate + Tetrahydrofolyl-[Glu](2)  (cytosol)
   Genes: 386585.9.3339_11_19.peg

9. dihydropteroate synthase, EC 2.5.1.15
   4-Aminobenzoate + 6-hydroxymethyl-dihydropterin pyrophosphate => Dihydropteroate + Diphosphate  (cytosol)
   Genes: 386585.9.peg.3630

10. dihydropteroate synthase, EC 2.5.1.15
   2-Amino-4-hydroxy-6-hydroxymethyl-7,8-dihydropteridine diphosphate + 4-Aminobenzoate => Dihydropteroate + Diphosphate  (cytosol)
   Genes: 386585.9.4235.peg

11. Folylpolyglutamate Synthetase (10Fthf), EC 6.3.2.17
   10-Formyltetrahydrofolate + ATP + 4 L-glutamate => 10-formyltetrahydrofolate-[Glu](5) + ADP + 3 H2O + H+ + phosphate  (cytosol)
   Genes: 386585.9.peg.3339

12. alkaline phosphatase (Dihydroneopterin), EC 3.1.3.1
   7,8-dihydroneopterin 3-triphosphate(4-) + 3 H2O => Dihydroneopterin + 2 H+ + 3 phosphate  (cytosol)
   Genes: 386585.9.peg.529

13. dihydroneopterin aldolase, EC 4.1.2.25
   Dihydroneopterin => 2-Amino-4-hydroxy-6-hydroxymethyl-7,8-dihydropteridine + glycolaldehyde  (cytosol)
   Genes: 386585.9.4110_7.peg

14. 2-amino-4-hydroxy-6-hydroxymethyldihydropteridine diphosphokinase, EC 2.7.6.3
   2-Amino-4-hydroxy-6-hydroxymethyl-7,8-dihydropteridine + ATP => 2-Amino-4-hydroxy-6-hydroxymethyl-7,8-dihydropteridine diphosphate + AMP + H+  (cytosol)
   Genes: 386585.9.245.peg

15. dihydroneopterin aldolase, EC 4.1.2.25
   Dihydroneopterin => 6-hydroxymethyl dihydropterin + glycolaldehyde  (cytosol)
   Genes: 386585.9.peg.3506

16. 6-hydroxymethyl-dihydropterin pyrophosphokinase, EC 2.7.6.3
   6-hydroxymethyl dihydropterin + ATP => 6-hydroxymethyl-dihydropterin pyrophosphate + AMP + H+  (cytosol)
   Genes: 386585.9.peg.262

17. Meso-diaminopimelate D-dehydrogenase, EC 1.4.1.16
   meso-2,6-Diaminoheptanedioate + H2O + NADP+ <=> H+ + L-2-Amino-6-oxopimelate + NADPH + Ammonium  (cytosol)
   Genes: 386585.9.3862.peg

18. Dihydroneopterin triphosphate pyrophosphatase, EC 3.6.1.-
   7,8-dihydroneopterin 3-triphosphate(4-) + H2O => Dihydroneopterin monophosphate + H+ + Diphosphate  (cytosol)

19. Dihydroneopterin monophosphate dephosphorylase, EC 3.6.1.-
   Dihydroneopterin monophosphate + H2O => Dihydroneopterin + phosphate  (cytosol)

20. 5-Formethyltetrahydrofolate Cyclo-Ligase, EC 6.3.3.2
   5-formyltetrahydrofolate(2-) + ATP => ADP + 5,10-Methenyltetrahydrofolate + phosphate  (cytosol)
   Genes: 386585.9.peg.3947

21. Methenyltetrahydrofolate Cyclohydrolase, EC 3.5.4.9
   H2O + 5,10-Methenyltetrahydrofolate <=> 10-Formyltetrahydrofolate + H+  (cytosol)
   Genes: 386585.9.peg.698

22. formyltetrahydrofolate deformylase, EC 3.5.1.10
   10-Formyltetrahydrofolate + H2O => Formate + H+ + 5,6,7,8-Tetrahydrofolate  (cytosol)
   Genes: 386585.9.peg.1834

23. Methylenetetrahydrofolate Dehydrogenase (NADP), EC 1.5.1.5
   5,10-Methylenetetrahydrofolate + NADP+ <=> 5,10-Methenyltetrahydrofolate + NADPH  (cytosol)
   Genes: 386585.9.peg.698

24. methylenetetrahydrofolate reductase NADPH2, EC 1.5.1.20
   5-Methyltetrahydrofolate + NADP+ <=> 2 H+ + 5,10-Methylenetetrahydrofolate + NADPH  (cytosol)
   Genes: 386585.9.peg.5094

25. GTP 7, 8-8, 9-Dihydrolase, EC 3.5.4.16
   GTP + H2O => Formamidopyrimidine nucleoside triphosphate  (cytosol)
   Genes: 386585.9.peg.3173

26. Formamidopyrimidine Nucleoside Triphosphate 7, 8-8, 9-Dihydrolase, EC 3.5.4.16
   Formamidopyrimidine nucleoside triphosphate + H2O => 2,5-Diaminopyrimidine nucleoside triphosphate + Formate + H+  (cytosol)
   Genes: 386585.9.peg.3173

27. GTP 7, 8-8, 9-Dihydrolase, EC 3.5.4.16
   2,5-Diaminopyrimidine nucleoside triphosphate => 2,5-Diamino-6-(5-triphosphoryl-3,4-trihydroxy-2-oxopentyl)- amino-4-oxopyrimidine  (cytosol)
   Genes: 386585.9.peg.3173

28. 2-Amino-4-Hydroxy-6- (Erythro-1, 2, 3-Trihydroxypropyl) Dihydropteridine Triphosphate 7, 8-8, 9-Dihydrolase, EC 3.5.4.16
   7,8-dihydroneopterin 3-triphosphate(4-) + H2O => 2,5-Diamino-6-(5-triphosphoryl-3,4-trihydroxy-2-oxopentyl)- amino-4-oxopyrimidine  (cytosol)
   Genes: 386585.9.peg.3173

Genes: 386585.9.1574.peg, 386585.9.2642_22.peg, 386585.9.4395_21.peg, 386585.9.peg.529, 386585.9.3862.peg, 386585.9.peg.150, 386585.9.peg.2422, 386585.9.150_12.peg, 386585.9.3339_11_19.peg, 386585.9.4110_7.peg, 386585.9.peg.3506, 386585.9.peg.4235, 386585.9.peg.3630, 386585.9.4235.peg, 386585.9.peg.2786, 386585.9.peg.3339, 386585.9.peg.3947, 386585.9.peg.1834, 386585.9.245.peg, 386585.9.peg.262, 386585.9.peg.5094, 386585.9.peg.698, 386585.9.peg.3173